Transport, Outer Membrane Porin in Escherichia coli str. K-12 substr. MG1655 (part 2 of 2)
Subsystem of m9-EX_fru_e:10.0Context_Model (extrevaro/e-merlin), a genome-scale metabolic model of Escherichia coli str. K-12 substr. MG1655. It holds 270 reactions and 7 genes.
The model file names no subsystems; reactions are grouped by the subsystem or pathway that their identifiers have in BiGG, VMH, KEGG or MetaCyc, so a group may be only a fragment of its pathway.

134. Glycerol-3-phosphate transport via diffusion (extracellular to periplasm)
   Glycerol 3-phosphate [extracellular space] <-> Glycerol 3-phosphate [periplasm]
   Genes: phoE or ompF or ompN or ompC

135. D-glycerate transport via diffusion (extracellular to periplasm)
   (R)-Glycerate [extracellular space] <-> (R)-Glycerate [periplasm]
   Genes: phoE or ompF or ompN or ompC

136. GTP transport via diffusion (extracellular to periplasm)
   GTP C10H12N5O14P3 [extracellular space] <-> GTP C10H12N5O14P3 [periplasm]
   Genes: phoE or ompF or ompN or ompC

137. Hydrogen peroxide transport via diffusion (external)
   Hydrogen peroxide [extracellular space] <-> Hydrogen peroxide [periplasm]
   Genes: phoE or ompF or ompN or ompC

138. H2O transport via diffusion (extracellular to periplasm)
   H2O [extracellular space] <-> H2O [periplasm]
   Genes: phoE or ompF or ompA or ompG or ompN or ompC or ompL (can also be spontaneous)

139. Glycolate transport via diffusion (extracellular to periplasm)
   Glycolate C2H3O3 [extracellular space] <-> Glycolate C2H3O3 [periplasm]
   Genes: phoE or ompF or ompN or ompC

140. Glycerol transport via diffusion (extracellular to periplasm)
   Glycerol [extracellular space] <-> Glycerol [periplasm]
   Genes: phoE or ompF or ompN or ompC

141. H2s transport via diffusion (extracellular to periplasm)
   Hydrogen sulfide [extracellular space] <-> Hydrogen sulfide [periplasm]
   Genes: phoE or ompF or ompN or ompC

142. Hydrogen transport via diffusion (extracellular to periplasm)
   Hydrogen [extracellular space] <-> Hydrogen [periplasm]
   Genes: phoE or ompF or ompN or ompC

143. 3-hydroxycinnamic acid transport via diffusion (extracellular to periplasm)
   3-hydroxycinnamic acid [extracellular space] <-> 3-hydroxycinnamic acid [periplasm]
   Genes: phoE or ompF or ompN or ompC

144. Glycine transport via diffusion (extracellular to periplasm)
   Glycine [extracellular space] <-> Glycine [periplasm]
   Genes: phoE or ompF or ompN or ompC

145. GMP transport via diffusion (extracellular to periplasm)
   GMP C10H12N5O8P [extracellular space] <-> GMP C10H12N5O8P [periplasm]
   Genes: phoE or ompF or ompN or ompC

146. Mercury (Hg+2) transport via diffusion (extracellular to periplasm)
   Mercury charged 2 Hg [extracellular space] <-> Mercury charged 2 Hg [periplasm]
   Genes: phoE or ompF or ompN or ompC

147. L-histidine transport via diffusion (extracellular to periplasm)
   L-Histidine [extracellular space] <-> L-Histidine [periplasm]
   Genes: phoE or ompF or ompN or ompC

148. L-homoserine transport via diffusion (extracellular to periplasm)
   L-Homoserine [extracellular space] <-> L-Homoserine [periplasm]
   Genes: phoE or ompF or ompN or ompC

149. Guanosine transport via diffusion (extracellular to periplasm)
   Guanosine [extracellular space] <-> Guanosine [periplasm]
   Genes: phoE or ompF or ompN or ompC

150. Glutathione (ox) transport via diffusion (extracellular to periplasm)
   Oxidized glutathione [extracellular space] <-> Oxidized glutathione [periplasm]
   Genes: phoE or ompF or ompN or ompC

151. 3-(3-hydroxyphenyl)propionate transport via diffusion (extracellular to periplasm)
   3-(3-hydroxy-phenyl)propionate [extracellular space] <-> 3-(3-hydroxy-phenyl)propionate [periplasm]
   Genes: phoE or ompF or ompN or ompC

152. Glutathione transport via diffusion (extracellular to periplasm)
   Reduced glutathione [extracellular space] <-> Reduced glutathione [periplasm]
   Genes: phoE or ompF or ompN or ompC

153. Hexanoate transport via diffusion (extracellular to periplasm)
   Hexanoate (n-C6:0) [extracellular space] <-> Hexanoate (n-C6:0) [periplasm]
   Genes: phoE or ompF or ompN or ompC

154. Isethionate transport via diffusion (extracellular to periplasm)
   Isethionic acid [extracellular space] <-> Isethionic acid [periplasm]
   Genes: phoE or ompF or ompN or ompC

155. Hypoxanthine transport via diffusion (extracellular to periplasm)
   Hypoxanthine [extracellular space] <-> Hypoxanthine [periplasm]
   Genes: phoE or ompF or ompN or ompC

156. Proton transport via diffusion (extracellular to periplasm)
   H+ [extracellular space] <-> H+ [periplasm]
   Genes: phoE or ompF or ompN or ompC

157. Potassium transport via diffusion (extracellular to periplasm)
   Potassium [extracellular space] <-> Potassium [periplasm]
   Genes: phoE or ompF or ompN or ompC

158. L-lactate transport via diffusion (extracellular to periplasm)
   L-Lactate [extracellular space] <-> L-Lactate [periplasm]
   Genes: phoE or ompF or ompN or ompC

159. L-alanyl-D-glutamate transport via diffusion (extracellular to periplasm)
   L-alanine-D-glutamate [extracellular space] <-> L-alanine-D-glutamate [periplasm]
   Genes: phoE or ompF or ompN or ompC

160. L-idonate transport via diffusion (extracellular to periplasm)
   L-Idonate [extracellular space] <-> L-Idonate [periplasm]
   Genes: phoE or ompF or ompN or ompC

161. Lipoate transport via diffusion (extracellular to periplasm)
   Lipoate [extracellular space] <-> Lipoate [periplasm]
   Genes: phoE or ompF or ompN or ompC

162. L-alanyl-L-glutamate transport via diffusion (extracellular to periplasm)
   L-alanine-L-glutamate [extracellular space] <-> L-alanine-L-glutamate [periplasm]
   Genes: phoE or ompF or ompN or ompC

163. L-isoleucine transport via diffusion (extracellular to periplasm)
   L-Isoleucine [extracellular space] <-> L-Isoleucine [periplasm]
   Genes: phoE or ompF or ompN or ompC

164. IMP transport via diffusion (extracellular to periplasm)
   IMP C10H11N4O8P [extracellular space] <-> IMP C10H11N4O8P [periplasm]
   Genes: phoE or ompF or ompN or ompC

165. Indole transport via diffusion (extracellular to periplasm)
   Indole [extracellular space] <-> Indole [periplasm]
   Genes: phoE or ompF or ompN or ompC

166. Inositol transport via diffusion (extracellular to periplasm)
   Myo-Inositol [extracellular space] <-> Myo-Inositol [periplasm]
   Genes: phoE or ompF or ompN or ompC

167. Lactose transport via diffusion (extracellular to periplasm)
   Lactose C12H22O11 [extracellular space] <-> Lactose C12H22O11 [periplasm]
   Genes: phoE or ompF or ompN or ompC

168. L-leucine transport via diffusion (extracellular to periplasm)
   L-Leucine [extracellular space] <-> L-Leucine [periplasm]
   Genes: phoE or ompF or ompN or ompC

169. L-lysine transport via diffusion (extracellular to periplasm)
   L-Lysine [extracellular space] <-> L-Lysine [periplasm]
   Genes: phoE or ompF or ompN or ompC

170. L-Lyxose transport via diffusion (extracellular to periplasm)
   L-Lyxose [extracellular space] <-> L-Lyxose [periplasm]
   Genes: phoE or ompF or ompN or ompC

171. D-Malate transport via diffusion (extracellular to periplasm)
   D-Malate [extracellular space] <-> D-Malate [periplasm]
   Genes: phoE or ompF or ompN or ompC

172. Melibiose transport via diffusion (extracellular to periplasm)
   Melibiose C12H22O11 [extracellular space] <-> Melibiose C12H22O11 [periplasm]
   Genes: phoE or ompF or ompN or ompC

173. Methanol transport via diffusion (extracellular to periplasm)
   Methanol [extracellular space] <-> Methanol [periplasm]
   Genes: phoE or ompF or ompN or ompC

174. D-methionine transport via diffusion (extracellular to periplasm)
   D-Methionine [extracellular space] <-> D-Methionine [periplasm]
   Genes: phoE or ompF or ompN or ompC

175. L-methionine S-oxide diffusion (extracellular)
   L-Methionine Sulfoxide [extracellular space] <-> L-Methionine Sulfoxide [periplasm]
   Genes: phoE or ompF or ompN or ompC

176. Malate transport via diffusion (extracellular to periplasm)
   L-Malate [extracellular space] <-> L-Malate [periplasm]
   Genes: phoE or ompF or ompN or ompC

177. L-methionine R-oxide diffusion (extracellular)
   L-methionine-R-sulfoxide [extracellular space] <-> L-methionine-R-sulfoxide [periplasm]
   Genes: phoE or ompF or ompN or ompC

178. Mannose 6-phosphate transport via diffusion (extracellular to periplasm)
   D-Mannose 6-phosphate [extracellular space] <-> D-Mannose 6-phosphate [periplasm]
   Genes: phoE or ompF or ompN or ompC

179. 2-O-alpha-mannosyl-D-glycerate transport via diffusion (extracellular to periplasm)
   2(alpha-D-Mannosyl)-D-glycerate [extracellular space] <-> 2(alpha-D-Mannosyl)-D-glycerate [periplasm]
   Genes: phoE or ompF or ompN or ompC

180. L-methionine transport via diffusion (extracellular to periplasm)
   L-Methionine [extracellular space] <-> L-Methionine [periplasm]
   Genes: phoE or ompF or ompN or ompC

181. D-mannose transport via diffusion (extracellular to periplasm)
   D-Mannose [extracellular space] <-> D-Mannose [periplasm]
   Genes: phoE or ompF or ompN or ompC

182. Magnesium (Mg+2) transport via diffusion (extracellular to periplasm)
   Magnesium [extracellular space] <-> Magnesium [periplasm]
   Genes: phoE or ompF or ompN or ompC

183. Minocycline transport via diffusion (extracellular to periplasm)
   Minocycline [extracellular space] <-> Minocycline [periplasm]
   Genes: phoE or ompF or ompN or ompC

184. S-methyl-L-methionine transport via diffusion (extracellular to periplasm)
   S-Methyl-L-methionine [extracellular space] <-> S-Methyl-L-methionine [periplasm]
   Genes: phoE or ompF or ompN or ompC

185. Molybdate transport via diffusion (extracellular to periplasm)
   Molybdate [extracellular space] <-> Molybdate [periplasm]
   Genes: phoE or ompF or ompN or ompC

186. Mannitol transport via diffusion (extracellular to periplasm)
   D-Mannitol [extracellular space] <-> D-Mannitol [periplasm]
   Genes: phoE or ompF or ompN or ompC

187. Manganese (Mn+2) transport via diffusion (extracellular to periplasm)
   Manganese [extracellular space] <-> Manganese [periplasm]
   Genes: phoE or ompF or ompN or ompC

188. Ammonia transport via diffusion (extracellular to periplasm)
   Ammonium [extracellular space] <-> Ammonium [periplasm]
   Genes: phoE or ompF or ompN or ompC

189. Methanesulfonate transport via diffusion (extracellular to periplasm)
   Methanesulfonate [extracellular space] <-> Methanesulfonate [periplasm]
   Genes: phoE or ompF or ompN or ompC

190. Nitrious oxide transport via diffusion (extracellular to periplasm)
   Nitrous oxide [extracellular space] <-> Nitrous oxide [periplasm]
   Genes: phoE or ompF or ompN or ompC

191. Nickel transport via diffusion (extracellular to periplasm)
   Nickel [extracellular space] <-> Nickel [periplasm]
   Genes: phoE or ompF or ompN or ompC

192. Nicotinic acid transport via diffusion (extracellular to periplasm)
   Nicotinate [extracellular space] <-> Nicotinate [periplasm]
   Genes: phoE or ompF or ompN or ompC

193. NMN transport via diffusion (extracellular to periplasm)
   NMN C11H14N2O8P [extracellular space] <-> NMN C11H14N2O8P [periplasm]
   Genes: phoE or ompF or ompN or ompC

194. Nitrite transport via diffusion (extracellular to periplasm)
   Nitrite [extracellular space] <-> Nitrite [periplasm]
   Genes: phoE or ompF or ompN or ompC

195. Nitrate transport via diffusion (extracellular to periplasm)
   Nitrate [extracellular space] <-> Nitrate [periplasm]
   Genes: phoE or ompF or ompN or ompC

196. Sodium transport via diffusion (extracellular to periplasm)
   Sodium [extracellular space] <-> Sodium [periplasm]
   Genes: phoE or ompF or ompN or ompC

197. Nitric oxide transport via diffusion (extracellular to periplasm)
   Nitric oxide [extracellular space] <-> Nitric oxide [periplasm]
   Genes: phoE or ompF or ompN or ompC

198. Ornithine transport via diffusion (extracellular to periplasm)
   Ornithine [extracellular space] <-> Ornithine [periplasm]
   Genes: phoE or ompF or ompN or ompC

199. Orotate transport via diffusion (extracellular to periplasm)
   Orotate C5H3N2O4 [extracellular space] <-> Orotate C5H3N2O4 [periplasm]
   Genes: phoE or ompF or ompN or ompC

200. Phenethylacetaldehyde transport via diffusion (extracellular to periplasm)
   Phenylacetaldehyde [extracellular space] <-> Phenylacetaldehyde [periplasm]
   Genes: phoE or ompF or ompN or ompC

201. Superoxide anion transport via diffusion (extracellular to periplasm)
   Superoxide anion [extracellular space] <-> Superoxide anion [periplasm]
   Genes: phoE or ompF or ompN or ompC

202. Oxygen transport via diffusion (extracellular to periplasm)
   O2 [extracellular space] <-> O2 [periplasm]
   Genes: phoE or ompF or ompN or ompC

203. Octanoate transport via diffusion (extracellular to periplasm)
   Octanoate (n-C8:0) [extracellular space] <-> Octanoate (n-C8:0) [periplasm]
   Genes: phoE or ompF or ompN or ompC

204. Phenethylamine transport via diffusion (extracellular to periplasm)
   Phenethylamine [extracellular space] <-> Phenethylamine [periplasm]
   Genes: phoE or ompF or ompN or ompC

205. L-phenylalanine transport via diffusion (extracellular to periplasm)
   L-Phenylalanine [extracellular space] <-> L-Phenylalanine [periplasm]
   Genes: phoE or ompF or ompN or ompC

206. Phosphate transport via diffusion (extracellular to periplasm)
   Phosphate [extracellular space] <-> Phosphate [periplasm]
   Genes: phoE or ompF or ompN or ompC

207. Pantothenate transport via diffusion (extracellular to periplasm)
   (R)-Pantothenate [extracellular space] <-> (R)-Pantothenate [periplasm]
   Genes: phoE or ompF or ompN or ompC

208. Propanal transport via diffusion (extracellular to periplasm)
   Propanal [extracellular space] <-> Propanal [periplasm]
   Genes: phoE or ompF or ompN or ompC

209. Propionate transport via diffusion
   Propionate (n-C3:0) [extracellular space] <-> Propionate (n-C3:0) [periplasm]
   Genes: phoE or ompF or ompN or ompC

210. Pyridoxal transport via diffusion (extracellular)
   Pyridoxal [extracellular space] <-> Pyridoxal [periplasm]
   Genes: phoE or ompF or ompN or ompC

211. 3-phenylpropionate transport via diffusion (extracellular to periplasm)
   Phenylpropanoate [extracellular space] <-> Phenylpropanoate [periplasm]
   Genes: phoE or ompF or ompN or ompC

212. Phosphonate transport via diffusion (extracellular to periplasm)
   Phosphonate [extracellular space] <-> Phosphonate [periplasm]
   Genes: phoE or ompF or ompN or ompC

213. L-Prolinylglycine transport via diffusion (extracellular to periplasm)
   L-Prolinylglycine [extracellular space] <-> L-Prolinylglycine [periplasm]
   Genes: phoE or ompF or ompN or ompC

214. L-proline transport via diffusion (extracellular to periplasm)
   L-Proline [extracellular space] <-> L-Proline [periplasm]
   Genes: phoE or ompF or ompN or ompC

215. Psicoselysine transporter via diffusion (extracellular)
   Psicoselysine [extracellular space] <-> Psicoselysine [periplasm]
   Genes: phoE or ompF or ompN or ompC

216. D-sorbitol transport via diffusion (extracellular to periplasm)
   D-Sorbitol [extracellular space] <-> D-Sorbitol [periplasm]
   Genes: phoE or ompF or ompN or ompC

217. Phospho-L-serine transport via diffusion (extracellular to periplasm)
   O-Phospho-L-serine [extracellular space] <-> O-Phospho-L-serine [periplasm]
   Genes: phoE or ompF or ompN or ompC

218. Selenate transport via diffusion (extracellular to periplasm)
   Selenate [extracellular space] <-> Selenate [periplasm]
   Genes: phoE or ompF or ompN or ompC

219. Pyruvate transport via diffusion (extracellular to periplasm)
   Pyruvate [extracellular space] <-> Pyruvate [periplasm]
   Genes: phoE or ompF or ompN or ompC

220. L-serine transport via diffusion (extracellular to periplasm)
   L-Serine [extracellular space] <-> L-Serine [periplasm]
   Genes: phoE or ompF or ompN or ompC

221. Putrescine transport via diffusion (extracellular to periplasm)
   Putrescine [extracellular space] <-> Putrescine [periplasm]
   Genes: phoE or ompF or ompN or ompC

222. Quinate transport via diffusion (extracellular to periplasm)
   Quinate [extracellular space] <-> Quinate [periplasm]
   Genes: phoE or ompF or ompN or ompC

223. Shikimate transport via diffusion (extracellular to periplasm)
   Shikimate [extracellular space] <-> Shikimate [periplasm]
   Genes: phoE or ompF or ompN or ompC

224. Selenite transport via diffusion (extracellular to periplasm)
   Selenite [extracellular space] <-> Selenite [periplasm]
   Genes: phoE or ompF or ompN or ompC

225. SO2 transport via diffusion (extracellular to periplasm)
   Sulfur dioxide [extracellular space] <-> Sulfur dioxide [periplasm]
   Genes: phoE or ompF or ompN or ompC

226. Sulfite transport via diffusion (extracellular to periplasm)
   Sulfite [extracellular space] <-> Sulfite [periplasm]
   Genes: phoE or ompF or ompN or ompC

227. Sulfate transport via diffusion (extracellular to periplasm)
   Sulfate [extracellular space] <-> Sulfate [periplasm]
   Genes: phoE or ompF or ompN or ompC

228. Pyridoxamine transport via diffusion (extracellular)
   Pyridoxamine [extracellular space] <-> Pyridoxamine [periplasm]
   Genes: phoE or ompF or ompN or ompC

229. Pyridoxine transport via diffusion (extracellular)
   Pyridoxine [extracellular space] <-> Pyridoxine [periplasm]
   Genes: phoE or ompF or ompN or ompC

230. Spermidine transport via diffusion (extracellular to periplasm)
   Spermidine [extracellular space] <-> Spermidine [periplasm]
   Genes: phoE or ompF or ompN or ompC

231. Thiamine transport via diffusion (extracellular to periplasm)
   Thiamin [extracellular space] <-> Thiamin [periplasm]
   Genes: phoE or ompF or ompN or ompC

232. Phospho-L-threonine transport via diffusion (extracellular to periplasm)
   L-Threonine O-3-phosphate [extracellular space] <-> L-Threonine O-3-phosphate [periplasm]
   Genes: phoE or ompF or ompN or ompC

233. Succinate transport via diffusion (extracellular to periplasm)
   Succinate [extracellular space] <-> Succinate [periplasm]
   Genes: phoE or ompF or ompN or ompC

234. L-threonine transport via diffusion (extracellular to periplasm)
   L-Threonine [extracellular space] <-> L-Threonine [periplasm]
   Genes: phoE or ompF or ompN or ompC

235. Sucrose transport transport via diffusion (extracellular to periplasm)
   Sucrose C12H22O11 [extracellular space] <-> Sucrose C12H22O11 [periplasm]
   Genes: phoE or ompF or ompN or ompC

236. Thymine transport via diffusion (extracellular to periplasm)
   Thymine C5H6N2O2 [extracellular space] <-> Thymine C5H6N2O2 [periplasm]
   Genes: phoE or ompF or ompN or ompC

237. Ribose 5-phosphate transport via diffusion (extracellular to periplasm)
   Alpha-D-Ribose 5-phosphate [extracellular space] <-> Alpha-D-Ribose 5-phosphate [periplasm]
   Genes: phoE or ompF or ompN or ompC

238. Trimethylamine N-oxide transport via diffusion (extracellular to periplasm)
   Trimethylamine N-oxide [extracellular space] <-> Trimethylamine N-oxide [periplasm]
   Genes: phoE or ompF or ompN or ompC

239. Sulfoaceate transport via diffusion (extracellular to periplasm)
   Sulfoacetate [extracellular space] <-> Sulfoacetate [periplasm]
   Genes: phoE or ompF or ompN or ompC

240. D-tartrate transport via diffusion (extracellular to periplasm)
   D-tartrate [extracellular space] <-> D-tartrate [periplasm]
   Genes: phoE or ompF or ompN or ompC

241. Trimethylamine transport via diffusion (extracellular to periplasm)
   Trimethylamine [extracellular space] <-> Trimethylamine [periplasm]
   Genes: phoE or ompF or ompN or ompC

242. Tartrate transport via diffusion (extracellular to periplasm)
   L-tartrate [extracellular space] <-> L-tartrate [periplasm]
   Genes: phoE or ompF or ompN or ompC

243. Taurine transport via diffusion (extracellular to periplasm)
   Taurine C2H7NO3S [extracellular space] <-> Taurine C2H7NO3S [periplasm]
   Genes: phoE or ompF or ompN or ompC

244. Thiocyanate transport via diffusion (extracellular to periplasm)
   Thiocyanate [extracellular space] <-> Thiocyanate [periplasm]
   Genes: phoE or ompF or ompN or ompC

245. Trehalose transport via diffusion (extracellular to periplasm)
   Trehalose [extracellular space] <-> Trehalose [periplasm]
   Genes: phoE or ompF or ompN or ompC

246. Thymidine transport via diffusion (extracellular to periplasm)
   Thymidine C10H14N2O5 [extracellular space] <-> Thymidine C10H14N2O5 [periplasm]
   Genes: phoE or ompF or ompN or ompC

247. L-tryptophan transport via diffusion (extracellular to periplasm)
   L-Tryptophan [extracellular space] <-> L-Tryptophan [periplasm]
   Genes: phoE or ompF or ompN or ompC

248. Thiosulfate transport via diffusion (extracellular to periplasm)
   Thiosulfate [extracellular space] <-> Thiosulfate [periplasm]
   Genes: phoE or ompF or ompN or ompC

249. Tetracycline transport via diffusion (extracellular to periplasm)
   Tetracycline [extracellular space] <-> Tetracycline [periplasm]
   Genes: phoE or ompF or ompN or ompC

250. Tyramine transport via diffusion (extracellular to periplasm)
   Tyramine [extracellular space] <-> Tyramine [periplasm]
   Genes: phoE or ompF or ompN or ompC

251. Phopho-L-tyrosine transport via diffusion (extracellular to periplasm)
   Phosphotyrosine [extracellular space] <-> Phosphotyrosine [periplasm]
   Genes: phoE or ompF or ompN or ompC

252. L-tyrosine transport via diffusion (extracellular to periplasm)
   L-Tyrosine [extracellular space] <-> L-Tyrosine [periplasm]
   Genes: phoE or ompF or ompN or ompC

253. Tungstate transport via diffusion (extracellular to periplasm)
   Tungstate [extracellular space] <-> Tungstate [periplasm]
   Genes: phoE or ompF or ompN or ompC

254. UDP-N-acetyl-D-glucosamine transport via diffusion (extracellular to periplasm)
   UDP-N-acetyl-D-glucosamine [extracellular space] <-> UDP-N-acetyl-D-glucosamine [periplasm]
   Genes: phoE or ompF or ompN or ompC

255. L-valine transport via diffusion (extracellular to periplasm)
   L-Valine [extracellular space] <-> L-Valine [periplasm]
   Genes: phoE or ompF or ompN or ompC

256. UDP-N-acetyl-D-galactosamine transport via diffusion (extracellular to periplasm)
   UDP-N-acetyl-D-galactosamine [extracellular space] <-> UDP-N-acetyl-D-galactosamine [periplasm]
   Genes: phoE or ompF or ompN or ompC

257. UDPgalactose transport via diffusion (extracellular to periplasm)
   UDPgalactose [extracellular space] <-> UDPgalactose [periplasm]
   Genes: phoE or ompF or ompN or ompC

258. Xanthine transport via diffusion (extracellular to periplasm)
   Xanthine [extracellular space] <-> Xanthine [periplasm]
   Genes: phoE or ompF or ompN or ompC

259. XMP transport via diffusion (extracellular to periplasm)
   Xanthosine 5'-phosphate [extracellular space] <-> Xanthosine 5'-phosphate [periplasm]
   Genes: phoE or ompF or ompN or ompC

260. Xanthosine transport via diffusion (extracellular to periplasm)
   Xanthosine [extracellular space] <-> Xanthosine [periplasm]
   Genes: phoE or ompF or ompN or ompC

261. Ribose transport via diffusion (extracellular to periplasm)
   D-Ribose [extracellular space] <-> D-Ribose [periplasm]
   Genes: phoE or ompF or ompN or ompC

262. UDP-D-glucuronate transport via diffusion (extracellular to periplasm)
   UDP-D-glucuronate [extracellular space] <-> UDP-D-glucuronate [periplasm]
   Genes: phoE or ompF or ompN or ompC

263. L-xylulose transport via diffusion (extracellular to periplasm)
   L-Xylulose [extracellular space] <-> L-Xylulose [periplasm]
   Genes: phoE or ompF or ompN or ompC

264. UDPglucose transport via diffusion (extracellular to periplasm)
   UDPglucose [extracellular space] <-> UDPglucose [periplasm]
   Genes: phoE or ompF or ompN or ompC

265. D-xylose transport via diffusion (extracellular to periplasm)
   D-Xylose [extracellular space] <-> D-Xylose [periplasm]
   Genes: phoE or ompF or ompN or ompC

266. Zinc (Zn+2) transport via diffusion (extracellular to periplasm)
   Zinc [extracellular space] <-> Zinc [periplasm]
   Genes: phoE or ompF or ompN or ompC

267. L-rhamnose transport via diffusion (extracellular to periplasm)
   L-Rhamnose [extracellular space] <-> L-Rhamnose [periplasm]
   Genes: phoE or ompF or ompN or ompC

268. UMP transport via diffusion (extracellular to periplasm)
   UMP C9H11N2O9P [extracellular space] <-> UMP C9H11N2O9P [periplasm]
   Genes: phoE or ompF or ompN or ompC

269. Uracil transport via diffusion (extracellular to periplasm)
   Uracil [extracellular space] <-> Uracil [periplasm]
   Genes: phoE or ompF or ompN or ompC

270. Urea transport via diffusion (extracellular to periplasm)
   Urea CH4N2O [extracellular space] <-> Urea CH4N2O [periplasm]
   Genes: phoE or ompF or ompN or ompC